AGORA 1.03 Clostridium sp. SS2/1: Fructose and mannose metabolism
Organism: Clostridium sp. SS2/1
6 reactions and 20 genes.

reaction | equation | compartment | EC | gene rule | PMID
D-Fructose 1-Phosphate D-Glyceraldehyde-3-Phosphate-Lyase | D-Fructose 1-phosphate ⇌ Dihydroxyacetone phosphate + D-Glyceraldehyde | cytosol | 4.1.2.13 | 411484.7.peg.1047 or 411484.7.peg.1124 or (411484.7.peg.1179 and 411484.7.peg.1899) or 411484.7.peg.1307 or 411484.7.peg.143 or 411484.7.peg.2177 or 411484.7.peg.2664 | -
Hexokinase (D-Fructose:ATP) | ATP + D-Fructose → ADP + D-Fructose 6-phosphate + H+ | cytosol | 2.7.1.1, 2.7.1.4 | 411484.7.peg.2929 | -
mannitol-1-phosphate 5-dehydrogenase | D-Mannitol 1-phosphate + NAD+ ⇌ D-Fructose 6-phosphate + H+ + NADH | cytosol | 1.1.1.17 | 411484.7.peg.1922 or 411484.7.peg.2171 or 411484.7.peg.485 | -
Mannose-6-Phosphate Isomerase | D-Mannose 6-phosphate ⇌ D-Fructose 6-phosphate | cytosol | 5.3.1.8 | 411484.7.peg.754 | -
sorbitol-6-phosphate dehydrogenase | NAD+ + D-Sorbitol 6-phosphate ⇌ D-Fructose 6-phosphate + H+ + NADH | cytosol | 1.1.1.140 | 411484.7.peg.1356 or 411484.7.peg.1389 | -
L-sorbose 1-phosphate reductase | NADPH + L-Sorbose 1-phosphate ⇌ NADP+ + D-Sorbitol 6-phosphate | cytosol | - | (411484.7.peg.1123 and 411484.7.peg.1358) or (411484.7.peg.122 and 411484.7.peg.124) or 411484.7.peg.184 | -